One subsystem of AGORA2 Escherichia coli KTE236, a genome-scale metabolic model of Escherichia coli KTE236, version 2.01: 19 reactions and 13 genes.

1. 8-amino-7-oxononanoate synthase, EC 2.3.1.47
   L-alanine + H+ + Pimeloyl-CoA <-> 8-Amino-7-oxononanoate + CO2 + CoA  (cytosol)
   MetaNetX MNXR733

2. adenosylmethionine-8-amino-7-oxononanoate transaminase, EC 2.6.1.62
   8-Amino-7-oxononanoate + S-Adenosyl-L-methionine <-> S-Adenosyl-4-methylthio-2-oxobutanoate + 7,8-Diaminononanoate  (cytosol)
   Genes: 1181780.3.761.peg
   MetaNetX MNXR700

3. dethiobiotin synthase, EC 6.3.3.3
   ATP + CO2 + 7,8-Diaminononanoate -> ADP + Dethiobiotin + 3 H+ + phosphate  (cytosol)
   Genes: 1181780.3.1685.peg or 1181780.3.765.peg
   MetaNetX MNXR1455

4. Biotin synthase, EC 2.8.1.6
   S-Adenosyl-L-methionine + Dethiobiotin + Sulfur -> Biotin + 5-Deoxyadenosine + H+ + L-methionine  (cytosol)
   Genes: 1181780.3.762.peg
   MetaNetX MNXR81823

5. Biotin-amide amidohydrolase
   Biotin amide + H2O <-> Biotin + Ammonium  (cytosol)
   Genes: WP_001550389.1 or A197_RS23490

6. Biotin sulfoxide reductase, EC 1.-.-.-
   d-biotin d-sulfoxide + H+ + NADH -> Biotin + H2O + NAD+  (cytosol)
   Genes: WP_001551816.1 or A197_RS01900
   MetaNetX MNXR26767

7. Biotin sulfoxide reductase, EC 1.-.-.-
   d-biotin d-sulfoxide + H+ + NADPH -> Biotin + H2O + NADP+  (cytosol)
   Genes: WP_001551816.1 or A197_RS01900
   MetaNetX MNXR26768

8. biotin-carboxyl-carrier-protein:carbon-dioxide ligase (ADP-forming)
   Holocarboxylase (biotin covalent bound to Lys residue of apoC) + ATP + Bicarbonate -> ADP + Carboxybiotin-carboxyl-carrier protein + H+ + phosphate  (cytosol)
   Genes: (A197_RS23360 and A197_RS03355 and unknown gene and A197_RS03360) or WP_001550762.1

9. Biotinidase (Biotin), EC 3.5.1.12
   Biocytin + H2O -> Biotin + L-lysine  (cytosol)
   Genes: WP_001550389.1 or A197_RS23490
   MetaNetX MNXR96331

10. Malonyl-CoA methyltransferase BioC, EC 2.1.1.197
   S-Adenosyl-L-methionine + Malonyl-CoA -> S-Adenosyl-L-homocysteine + Malonyl-CoA methyl ester  (cytosol)

11. Malonyl-CoA condensation catalyzed by FabH
   H+ + Malonyl-[acyl-carrier protein] + Malonyl-CoA methyl ester -> 3-ketoglutaryl-ACP methyl ester + CO2 + CoA  (cytosol)

12. 3-ketoacyl-ACP-reductase (FabG)
   3-ketoglutaryl-ACP methyl ester + H+ + NADPH -> 3-hydroxyglutaryl-ACP methyl ester + NADP+  (cytosol)

13. 3-hydroxyacyl-ACP-dehydratase (FabZ)
   3-hydroxyglutaryl-ACP methyl ester -> Enoylglutaryl-ACP methyl ester + H2O  (cytosol)

14. Enoyl-ACP-reductase (FabI)
   Enoylglutaryl-ACP methyl ester + H+ + NADPH -> Glutaryl-ACP methyl ester + NADP+  (cytosol)

15. Glutaryl-ACP condensation catalyzed by FabB or FabF
   Glutaryl-ACP methyl ester + H+ + Malonyl-[acyl-carrier protein] -> 3-ketopimeloyl-ACP methyl ester + acyl carrier protein + CO2  (cytosol)

16. 3-ketoacyl-ACP-reductase (FabG)
   3-ketopimeloyl-ACP methyl ester + H+ + NADPH -> 3-hydroxypimeloyl-ACP methyl ester + NADP+  (cytosol)

17. 3-hydroxyacyl-ACP-dehydratase (FabZ)
   3-hydroxypimeloyl-ACP methyl ester -> Enoylpimeloyl-ACP methyl ester + H2O  (cytosol)

18. Enoyl-ACP-reductase (FabI)
   Enoylpimeloyl-ACP methyl ester + H+ + NADPH -> NADP+ + Pimeloyl-ACP methyl ester  (cytosol)

19. Cleavage of ester from pimeloyl-ACP methyl ester (BioH), EC 3.1.1.85
   H2O + Pimeloyl-ACP methyl ester -> H+ + methanol + Pimeloyl-ACP  (cytosol)
   Genes: 1181780.3.3835_4.peg

Subsystem: Biotin metabolism